A KEGG organism pathway
Organism: Sulfobacillus acidophilus DSM 10332 (Prokaryotes > Bacteria > Clostridia > Sulfobacillus)
The steps and any description are KEGG's general ones. This genome's genes are matched to them by orthology.

## Genes
Sulac_1810: 3-mercaptopyruvate sulfurtransferase [K01011; EC 2.8.1.1, 2.8.1.2]
Sulac_0051: SirA-like domain-containing protein [K04085; EC 2.8.1.-]
Sulac_1392: SirA-like domain-containing protein [K04085; EC 2.8.1.-]
Sulac_2538: SirA-like domain-containing protein [K04085; EC 2.8.1.-]
Sulac_3463: SirA-like domain-containing protein [K04085; EC 2.8.1.-]
Sulac_1556: tRNA (5-methylaminomethyl-2-thiouridylate)-methyltransferase [K00566; EC 2.8.1.13]
Sulac_0708: molybdopterin synthase subunit MoaE [K03635; EC 2.8.1.12]
Sulac_2908: GTP cyclohydrolase subunit MoaA [K03639; EC 4.1.99.22]
Sulac_3354: Radical SAM domain protein [K03639; EC 4.1.99.22]
Sulac_0595: UBA/THIF-type NAD/FAD binding protein [K21029; EC 2.7.7.80]
Sulac_1304: (molybdopterin synthase) sulfurylase [K21029; EC 2.7.7.80]
Sulac_1401: UBA/THIF-type NAD/FAD binding protein [K21029; EC 2.7.7.80]
Sulac_2684: GTP cyclohydrolase subunit MoaC [K03637; EC 4.6.1.17]
Sulac_1302: thiamine biosynthesis protein ThiS [K03154]

This pathway is Sulfur relay system - Sulfobacillus acidophilus DSM 10332.
KEGG pathway sap04122
Class: Genetic Information Processing > Folding, sorting and degradation
